Taurine and hypotaurine metabolism in Niastella koreensis (strain DSM 17620 / KACC 11465 / GR20-10)
Subsystem of Path2Models BMID000000140932, a genome-scale metabolic model of Niastella koreensis (strain DSM 17620 / KACC 11465 / GR20-10). It holds 6 reactions and 15 genes.
The model assigns no subsystems; reactions are grouped by the KEGG pathway of their KEGG reaction, so a group may be only a fragment of its pathway. Arrows are two-way because the pipeline did not curate directions.

reaction | equation | compartment | EC | gene rule | PMID
MNXR621_i: L-Alanine:NAD+ oxidoreductase (deaminating) | H2O + L-alanine zwitterion + NAD(+) <=> H(+) + NADH(2-) + NH4(+) + pyruvate | intracellular | 1.4.1.1 | Niako_6955 or MetaCyc_GHC3_7034_MONOMER | -
MNXR32818_i: L-glutamate:NAD+ oxidoreductase (deaminating) | H2O + NAD(+) + L-glutamate <=> H(+) + NADH(2-) + NH4(+) + 2-oxoglutarate | intracellular | 1.4.1.2, 1.4.1.3, 1.4.1.4 | Niako_5035 or Niako_0108 or Niako_0109 or Niako_0287 or Niako_0460 or Niako_1001 or Niako_6088 or MetaCyc_GHC3_5086_MONOMER | -
MNXR33690_i: taurine:2-oxoglutarate aminotransferase | 2-oxoglutarate + taurine <=> sulfoacetaldehyde + L-glutamate | intracellular | 2.6.1.55 | Niako_0456 | -
MNXR59275_i: (5-L-glutamyl)-peptide:taurine 5-glutamyltransferase | taurine + (5-L-Glutamyl)-peptide <=> a peptide + 5-Glutamyl-taurine | intracellular | 2.3.2.2 | Niako_0405 or Niako_3938 | -
MNXR390_i: ATP:acetate phosphotransferase | acetyl phosphate(2-) + ADP <=> acetate + ATP | intracellular | 2.7.2.1, 2.7.2.15 | MetaCyc_GHC3_2589_MONOMER | -
MNXR4502_i: acetyl-CoA:phosphate acetyltransferase | CoA + acetyl phosphate(2-) <=> acetyl-CoA(4-) + phosphate | intracellular | 2.3.1.8 | MetaCyc_GHC3_143_MONOMER | -

Genes: Niako_6955, MetaCyc_GHC3_7034_MONOMER, Niako_5035, Niako_0108, Niako_0109, Niako_0287, Niako_0460, Niako_1001, Niako_6088, MetaCyc_GHC3_5086_MONOMER, Niako_0405, Niako_3938, Niako_0456, MetaCyc_GHC3_2589_MONOMER, MetaCyc_GHC3_143_MONOMER